SRR9206443.asm1 (Gibbons-Lab/2021_microbiome_course_data): Transport, Inner Membrane (part 1 of 2)
Organism: an organism or community that the file does not name
223 reactions and 82 genes.
The model file names no subsystems; reactions are grouped by the subsystem or pathway that their identifiers have in BiGG, VMH, KEGG or MetaCyc, so a group may be only a fragment of its pathway.

- 1,2-Diacyl-sn-glycerol (didodecanoyl, n-C12:0) [periplasm] => 1,2-Diacyl-sn-glycerol (didodecanoyl, n-C12:0) [cytosol]. 1,2 diacylglycerol transport via flipping (periplasm to cytoplasm, n-C12:0), no gene assigned.
- 1,2-Diacyl-sn-glycerol (ditetradecanoyl, n-C14:0) [periplasm] => 1,2-Diacyl-sn-glycerol (ditetradecanoyl, n-C14:0) [cytosol]. 1,2 diacylglycerol transport via flipping (periplasm to cytoplasm, n-C14:0), no gene assigned.
- 1,2-Diacyl-sn-glycerol (ditetradec-7-enoyl, n-C14:1) [periplasm] => 1,2-Diacyl-sn-glycerol (ditetradec-7-enoyl, n-C14:1) [cytosol]. 1,2 diacylglycerol transport via flipping (periplasm to cytoplasm, n-C14:1), no gene assigned.
- 1,2-Diacyl-sn-glycerol (dihexadecanoyl, n-C16:0) [periplasm] => 1,2-Diacyl-sn-glycerol (dihexadecanoyl, n-C16:0) [cytosol]. 1,2 diacylglycerol transport via flipping (periplasm to cytoplasm, n-C16:0), no gene assigned.
- 1,2-Diacyl-sn-glycerol (dihexadec-9-enoyl, n-C16:1) [periplasm] => 1,2-Diacyl-sn-glycerol (dihexadec-9-enoyl, n-C16:1) [cytosol]. 1,2 diacylglycerol transport via flipping (periplasm to cytoplasm, n-C16:1), no gene assigned.
- 1,2-Diacyl-sn-glycerol (dioctadecanoyl, n-C18:0) [periplasm] => 1,2-Diacyl-sn-glycerol (dioctadecanoyl, n-C18:0) [cytosol]. 1,2 diacylglycerol transport via flipping (periplasm to cytoplasm, n-C18:0), no gene assigned.
- 1,2-Diacyl-sn-glycerol (dioctadec-11-enoyl, n-C18:1) [periplasm] => 1,2-Diacyl-sn-glycerol (dioctadec-11-enoyl, n-C18:1) [cytosol]. 1,2 diacylglycerol transport via flipping (periplasm to cytoplasm, n-C18:1), no gene assigned.
- (R)-Propane-1,2-diol [periplasm] <=> (R)-Propane-1,2-diol [cytosol]. (R)-Propane-1,2-diol facilitated transport (periplasm), encoded by k141_89_166.
- (S)-Propane-1,2-diol [periplasm] <=> (S)-Propane-1,2-diol [cytosol]. (S)-Propane-1,2-diol facilitated transport (periplasm), encoded by k141_89_166.
- 1,4-alpha-D-glucan [periplasm] + ATP [cytosol] + H2O [cytosol] => 1,4-alpha-D-glucan [cytosol] + ADP [cytosol] + H+ [cytosol] + Phosphate [cytosol]. 1,4-alpha-D-glucan transport via ABC system (periplasm), encoded by k141_149_13 or k141_71_4.
- 2,5-diketo-D-gluconate [periplasm] + H+ [periplasm] => 2,5-diketo-D-gluconate [cytosol] + H+ [cytosol]. 2 5 diketo D gluconate transport via proton symport  reversible  periplasm, no gene assigned.
- 2-Acyl-sn-glycero-3-phosphoethanolamine (n-C12:0) [periplasm] => 2-Acyl-sn-glycero-3-phosphoethanolamine (n-C12:0) [cytosol]. 2-Acyl-sn-glycero-3-phosphoethanolamine (n-C12:0) transporter via facilitated diffusion (periplasm), no gene assigned.
- 2-Acyl-sn-glycero-3-phosphoethanolamine (n-C14:0) [periplasm] => 2-Acyl-sn-glycero-3-phosphoethanolamine (n-C14:0) [cytosol]. 2-Acyl-sn-glycero-3-phosphoethanolamine (n-C14:0) transporter via facilitated diffusion (periplasm), no gene assigned.
- 2-Acyl-sn-glycero-3-phosphoethanolamine (n-C14:1) [periplasm] => 2-Acyl-sn-glycero-3-phosphoethanolamine (n-C14:1) [cytosol]. 2-Acyl-sn-glycero-3-phosphoethanolamine (n-C14:1) transporter via facilitated diffusion (periplasm), no gene assigned.
- 2-Acyl-sn-glycero-3-phosphoethanolamine (n-C16:0) [periplasm] => 2-Acyl-sn-glycero-3-phosphoethanolamine (n-C16:0) [cytosol]. 2-Acyl-sn-glycero-3-phosphoethanolamine (n-C16:0) transporter via facilitated diffusion (periplasm), no gene assigned.
- 2-Acyl-sn-glycero-3-phosphoethanolamine (n-C16:1) [periplasm] => 2-Acyl-sn-glycero-3-phosphoethanolamine (n-C16:1) [cytosol]. 2-Acyl-sn-glycero-3-phosphoethanolamine (n-C16:1) transporter via facilitated diffusion (periplasm), no gene assigned.
- 2-Acyl-sn-glycero-3-phosphoethanolamine (n-C18:0) [periplasm] => 2-Acyl-sn-glycero-3-phosphoethanolamine (n-C18:0) [cytosol]. 2-Acyl-sn-glycero-3-phosphoethanolamine (n-C18:0) transporter via facilitated diffusion (periplasm), no gene assigned.
- 2-Acyl-sn-glycero-3-phosphoethanolamine (n-C18:1) [periplasm] => 2-Acyl-sn-glycero-3-phosphoethanolamine (n-C18:1) [cytosol]. 2-Acyl-sn-glycero-3-phosphoethanolamine (n-C18:1) transporter via facilitated diffusion (periplasm), no gene assigned.
- 2-Acyl-sn-glycero-3-phosphoglycerol (n-C12:0) [periplasm] => 2-Acyl-sn-glycero-3-phosphoglycerol (n-C12:0) [cytosol]. 2-Acyl-sn-glycero-3-phosphoglycerol (n-C12:0) transporter via facilitated diffusion (periplasm), no gene assigned.
- 2-Acyl-sn-glycero-3-phosphoglycerol (n-C14:1) [periplasm] => 2-Acyl-sn-glycero-3-phosphoglycerol (n-C14:1) [cytosol]. 2-Acyl-sn-glycero-3-phosphoglycerol (n-C14:1) transporter via facilitated diffusion (periplasm), no gene assigned.
- 2-Acyl-sn-glycero-3-phosphoglycerol (n-C16:1) [periplasm] => 2-Acyl-sn-glycero-3-phosphoglycerol (n-C16:1) [cytosol]. 2-Acyl-sn-glycero-3-phosphoglycerol (n-C16:1) transporter via facilitated diffusion (periplasm), no gene assigned.
- 2-Acyl-sn-glycero-3-phosphoglycerol (n-C18:1) [periplasm] => 2-Acyl-sn-glycero-3-phosphoglycerol (n-C18:1) [cytosol]. 2-Acyl-sn-glycero-3-phosphoglycerol (n-C18:1) transporter via facilitated diffusion (periplasm), no gene assigned.
- 2-Dehydro-D-gluconate [periplasm] + H+ [periplasm] => 2-Dehydro-D-gluconate [cytosol] + H+ [cytosol]. 2 ketogluconate transporter, no gene assigned.
- 4 Oxopentanoate [periplasm] + Sodium [periplasm] => 4 Oxopentanoate [cytosol] + Sodium [cytosol]. 4 Oxopentanoate transport via Na symport, no gene assigned.
- N-Acetyl-D-glucosamine [periplasm] + Phosphoenolpyruvate [cytosol] => N-Acetyl-D-glucosamine 6-phosphate [cytosol] + Pyruvate [cytosol]. N-Acetyl-D-glucosamine transport via PEP:Pyr PTS  (periplasm), encoded by k141_114_42.
- Adenine [periplasm] + H+ [periplasm] => Adenine [cytosol] + H+ [cytosol]. Adenine transport via proton symport (reversible) (periplasm), encoded by k141_12_5.
- Adenosine [periplasm] + H+ [periplasm] => Adenosine [cytosol] + H+ [cytosol]. Adenosine transport in via proton symport (periplasm), encoded by k141_58_14.
- D-Alanyl-D-alanine [periplasm] + ATP [cytosol] + H2O [cytosol] => ADP [cytosol] + D-Alanyl-D-alanine [cytosol] + H+ [cytosol] + Phosphate [cytosol]. D-alanyl-D-alanine (DalaDala) transport via ABC system (periplasm), encoded by k141_93_139.
- L-Alanine [periplasm] + ATP [cytosol] + H2O [cytosol] => ADP [cytosol] + L-Alanine [cytosol] + H+ [cytosol] + Phosphate [cytosol]. L-alanine transport via ABC system (periplasm), encoded by k141_115_6 or k141_29_9 or (k141_115_6 and k141_135_26).
- L-Alanine [periplasm] + H+ [periplasm] => L-Alanine [cytosol] + H+ [cytosol]. L-alanine transport in via proton symport (periplasm), encoded by k141_199_7.
- L-Alanine [periplasm] + Sodium [periplasm] => L-Alanine [cytosol] + Sodium [cytosol]. L-alanine transport in via sodium symport (periplasm), encoded by k141_12_8.
- D-Allose [periplasm] + ATP [cytosol] + H2O [cytosol] => ADP [cytosol] + D-Allose [cytosol] + H+ [cytosol] + Phosphate [cytosol]. D-allose transport via ABC system (periplasm), encoded by k141_135_26.
- Ampicillin [periplasm] => Ampicillin [cytosol]. Ampicilin transport  periplasm, no gene assigned.
- L-Arginine [periplasm] + ATP [cytosol] + H2O [cytosol] => ADP [cytosol] + L-Arginine [cytosol] + H+ [cytosol] + Phosphate [cytosol]. L-arginine transport via ABC system (periplasm) (EC 3.6.3.21), encoded by k141_107_52 or k141_120_13 or k141_75_6.
- Arsenite [cytosol] + Sodium [periplasm] => Arsenite [periplasm] + Sodium [cytosol]. Arsenite transporter via sodium antiport (periplasm), encoded by k141_188_48.
- L-Aspartate [periplasm] + ATP [cytosol] + H2O [cytosol] => ADP [cytosol] + L-Aspartate [cytosol] + H+ [cytosol] + Phosphate [cytosol]. L-aspartate transport via ABC system (periplasm) (EC 3.6.3.21), encoded by k141_115_8 or k141_152_20 or k141_75_6.
- L-Aspartate [periplasm] <=> L-Aspartate [cytosol]. L-aspartate uptake via facillitated diffusion, encoded by k141_50_15.
- L-Aspartate [periplasm] + Succinate [cytosol] <=> L-Aspartate [cytosol] + Succinate [periplasm]. Succinate:aspartate antiporter (periplasm), encoded by k141_102_13.
- Succinate [periplasm] <=> Succinate [cytosol]. Succinate transport via diffusion in (periplasm), encoded by k141_50_15.
- Fumarate [periplasm] + Succinate [cytosol] <=> Fumarate [cytosol] + Succinate [periplasm]. Succinate:fumarate antiporter (periplasm), encoded by k141_102_13.
- Fumarate [periplasm] <=> Fumarate [cytosol]. Fumarate transport via diffusion in (periplasm), encoded by k141_50_15.
- 3 H+ [periplasm] + Succinate [periplasm] => 3 H+ [cytosol] + Succinate [cytosol]. Succintate transport via proton symport (3 H) (periplasm), encoded by k141_102_13.
- L-Malate [periplasm] + Succinate [cytosol] <=> L-Malate [cytosol] + Succinate [periplasm]. Succinate:malate antiporter (periplasm), encoded by k141_102_13.
- Succinate [cytosol] + D-tartrate [periplasm] <=> Succinate [periplasm] + D-tartrate [cytosol]. Succinate:D-tartrate antiporter (periplasm), encoded by k141_102_13.
- D-tartrate [periplasm] <=> D-tartrate [cytosol]. D Tartrate facilitated transport periplasm, encoded by k141_135_2.
- L-Aspartate [periplasm] + 3 H+ [periplasm] => L-Aspartate [cytosol] + 3 H+ [cytosol]. L-asparate transport via proton symport (3 H) (periplasm), encoded by k141_102_13.
- L-Aspartate [periplasm] + H+ [periplasm] => L-Aspartate [cytosol] + H+ [cytosol]. L-aspartate transport in via proton symport (periplasm), encoded by k141_77_5.
- ATP [cytosol] + H2O [cytosol] + Bicarbonate [periplasm] => ADP [cytosol] + H+ [cytosol] + Bicarbonate [cytosol] + Phosphate [cytosol]. Bicarbonate transport via ABC system (periplasm), encoded by k141_118_32 and k141_93_139.
- ATP [cytosol] + Calcium [periplasm] + H2O [cytosol] => ADP [cytosol] + Calcium [cytosol] + H+ [cytosol] + Phosphate [cytosol]. Calcium transport via ABC system (periplasm) (EC 3.6.3.8), encoded by k141_11_26 or k141_93_52.
- ATP [cytosol] + Cys Gly [periplasm] + H2O [cytosol] => ADP [cytosol] + Cys Gly [cytosol] + H+ [cytosol] + Phosphate [cytosol]. L-Cysteinylglycine (Cys-Gly) transport via ABC system (periplasm), encoded by k141_93_139.
- ATP [cytosol] + Choline [periplasm] + H2O [cytosol] => ADP [cytosol] + Choline [cytosol] + H+ [cytosol] + Phosphate [cytosol]. Choline transport via ABC system (periplasm), encoded by k141_182_5 or (k141_182_5 and k141_182_6).
- Chloramphenicol [periplasm] => Chloramphenicol [cytosol]. Chloramphenicol transport via diffusion  periplasm to cytosol, no gene assigned.
- CO2 [periplasm] <=> CO2 [cytosol]. CO2 transporter via diffusion (periplasm), spontaneous (no gene).
- ATP [cytosol] + L-Carnitine [periplasm] + H2O [cytosol] => ADP [cytosol] + L-Carnitine [cytosol] + H+ [cytosol] + Phosphate [cytosol]. L-carnitine transport via ABC system (periplasm), encoded by k141_182_5 or (k141_182_5 and k141_182_6) or (k141_182_5 and k141_182_6 and k141_182_7).
- ATP [cytosol] + Crotonobetaine [periplasm] + H2O [cytosol] => ADP [cytosol] + Crotonobetaine [cytosol] + H+ [cytosol] + Phosphate [cytosol]. Crotonobetaine transport via ABC system (periplasm), encoded by (k141_182_5 and k141_182_6) or (k141_182_5 and k141_182_6 and k141_182_7).
- Crotonobetaine [periplasm] + H+ [periplasm] <=> Crotonobetaine [cytosol] + H+ [cytosol]. Cronobetaine outward transport (H+ antiport), no gene assigned.
- ATP [cytosol] + Copper [periplasm] + H2O [cytosol] => ADP [cytosol] + Copper [cytosol] + H+ [cytosol] + Phosphate [cytosol]. Copper transport via ABC system (periplasm) (EC 3.6.3.4), encoded by k141_184_20 or k141_20_41.
- Cytidine [periplasm] + H+ [periplasm] => Cytidine [cytosol] + H+ [cytosol]. Cytidine transport in via proton symport (periplasm), encoded by k141_58_14.
- Carbon monoxide [periplasm] <=> Carbon monoxide [cytosol]. Co transport via diffusion (periplasm to cytosol), spontaneous (no gene).
- Deoxyadenosine [periplasm] + H+ [periplasm] => Deoxyadenosine [cytosol] + H+ [cytosol]. Deoxyadenosine transport in via proton symport (periplasm), encoded by k141_58_14.
- D-Alanine [periplasm] + ATP [cytosol] + H2O [cytosol] => ADP [cytosol] + D-Alanine [cytosol] + H+ [cytosol] + Phosphate [cytosol]. D-alanine transport via ABC peptide transporter, no gene assigned.
- Deoxycytidine [periplasm] + H+ [periplasm] => Deoxycytidine [cytosol] + H+ [cytosol]. Deoxycytidine transport in via proton symport (periplasm), encoded by k141_58_14.
- Deoxyguanosine [periplasm] + H+ [periplasm] => Deoxyguanosine [cytosol] + H+ [cytosol]. Deoxyguanosine transport in via proton symport (periplasm), encoded by k141_58_14.
- Deoxyinosine [periplasm] + H+ [periplasm] => Deoxyinosine [cytosol] + H+ [cytosol]. Deoxyinosine transport in via proton symport (periplasm), encoded by k141_58_14.
- Deoxyribose [periplasm] + H+ [periplasm] => Deoxyribose [cytosol] + H+ [cytosol]. Deoxy D ribose transport via proton symport periplasm, encoded by k141_45_12.
- Deoxyuridine [periplasm] + H+ [periplasm] => Deoxyuridine [cytosol] + H+ [cytosol]. Deoxyuridine transport in via proton symport (periplasm), encoded by k141_58_14.
- 1-deoxy-D-xylulose [periplasm] + H+ [periplasm] => 1-deoxy-D-xylulose [cytosol] + H+ [cytosol]. 1-deoxy-d-xyluose transport, no gene assigned.
- H+ [periplasm] + D-Lactate [periplasm] => H+ [cytosol] + D-Lactate [cytosol]. D-lactate transport via proton symport (periplasm), encoded by k141_152_98.
- ATP [cytosol] + Coenzyme A [cytosol] + H+ [periplasm] + Pentanoate [periplasm] => AMP [cytosol] + H+ [cytosol] + Diphosphate [cytosol] + Pentanoyl-CoA [cytosol]. Fatty-acid--CoA ligase (pentanoate / valerate transport via vectoral Co-A coupling), encoded by k141_12_55 or k141_142_22.
- Formaldehyde [periplasm] <=> Formaldehyde [cytosol]. Formaldehyde transport via diffusion (periplasm), spontaneous (no gene).
- Iron (Fe3+) [periplasm] + GTP [cytosol] + H2O [cytosol] => Iron (Fe3+) [cytosol] + GDP [cytosol] + H+ [cytosol] + Phosphate [cytosol]. Iron (III) transport via ABC system (GTP) (periplasm), encoded by k141_24_125.
- ATP [cytosol] + Enterochelin [cytosol] + H2O [cytosol] => ADP [cytosol] + Enterochelin [periplasm] + H+ [cytosol] + Phosphate [cytosol]. Enterochelin transport2 via ABC system periplasm, encoded by k141_18_26.
- D-Fructose [periplasm] + Phosphoenolpyruvate [cytosol] => D-Fructose 6-phosphate [cytosol] + Pyruvate [cytosol]. Fructose transport via PEP:Pyr PTS (f6p generating) (periplasm), encoded by k141_114_42.
- D-Fructose [periplasm] + Phosphoenolpyruvate [cytosol] => D-Fructose 1-phosphate [cytosol] + Pyruvate [cytosol]. D-fructose transport via PEP:Pyr PTS (periplasm), encoded by k141_114_42.
- L-Fucose [periplasm] + H+ [periplasm] => L-Fucose [cytosol] + H+ [cytosol]. L-fucose transport via proton symport (periplasm), encoded by k141_69_40.
- Fumarate [periplasm] + 3 H+ [periplasm] => Fumarate [cytosol] + 3 H+ [cytosol]. Fumarate transport via proton symport (3 H) (periplasm), encoded by k141_102_13.
- ATP [cytosol] + Glycerophosphoglycerol [periplasm] + H2O [cytosol] => ADP [cytosol] + Glycerophosphoglycerol [cytosol] + H+ [cytosol] + Phosphate [cytosol]. Sn-glycerol-3-phosphoglycerol transport via ABC system (periplasm), no gene assigned.
- D-Galactarate [periplasm] + H+ [periplasm] => D-Galactarate [cytosol] + H+ [cytosol]. D-galactarte transport via proton symport, reversible (periplasm), encoded by k141_89_156 or k141_89_68.
- ATP [cytosol] + D-Galactose [periplasm] + H2O [cytosol] => ADP [cytosol] + D-Galactose [cytosol] + H+ [cytosol] + Phosphate [cytosol]. D-galactose transport via ABC system (periplasm) (EC 3.6.3.17), encoded by k141_135_26.
- D-Galactose [periplasm] + H+ [periplasm] => D-Galactose [cytosol] + H+ [cytosol]. D-galactose transport in via proton symport (periplasm), encoded by k141_197_4 or k141_69_51.
- D-Glucuronate [periplasm] + H+ [periplasm] => D-Glucuronate [cytosol] + H+ [cytosol]. D-glucuronate transport via proton symport, reversible (periplasm), encoded by k141_176_36.
- D-Glucose [periplasm] + Phosphoenolpyruvate [cytosol] => D-Glucose 6-phosphate [cytosol] + Pyruvate [cytosol]. D-glucose transport via PEP:Pyr PTS (periplasm), encoded by k141_114_42.
- D-Glucose [periplasm] + H+ [periplasm] => D-Glucose [cytosol] + H+ [cytosol]. D-glucose transport in via proton symport (periplasm), encoded by k141_188_57 or k141_197_4 or k141_69_51.
- ATP [cytosol] + L-Glutamine [periplasm] + H2O [cytosol] => ADP [cytosol] + L-Glutamine [cytosol] + H+ [cytosol] + Phosphate [cytosol]. L-glutamine transport via ABC system (periplasm) (EC 3.6.3.21), encoded by k141_69_18.
- 4-Aminobutanoate [cytosol] + L-Glutamate [periplasm] <=> 4-Aminobutanoate [periplasm] + L-Glutamate [cytosol]. 4-aminobutyrate/glutamate antiport (periplasm), encoded by k141_11_58.
- ATP [cytosol] + L-Glutamate [periplasm] + H2O [cytosol] => ADP [cytosol] + L-Glutamate [cytosol] + H+ [cytosol] + Phosphate [cytosol]. L-glutamate transport via ABC system (periplasm) (EC 3.6.3.21), encoded by k141_115_8 or k141_152_20 or k141_75_6.
- L-Glutamate [periplasm] + H+ [periplasm] => L-Glutamate [cytosol] + H+ [cytosol]. L-glutamate transport via proton symport, reversible (periplasm), encoded by k141_77_5.
- D-Glyceraldehyde [periplasm] <=> D-Glyceraldehyde [cytosol]. Glyceraldehyde facilitated diffusion (periplasm), encoded by k141_89_166.
- Glycolate [periplasm] + H+ [periplasm] => Glycolate [cytosol] + H+ [cytosol]. Glycolate transport via proton symport, reversible (periplasm), encoded by k141_152_98.
- Glycerol [cytosol] <=> Glycerol [periplasm]. Glycerol transport via channel (periplasm), encoded by k141_89_166 (can also be spontaneous).
- Guanosine [periplasm] + H+ [periplasm] => Guanosine [cytosol] + H+ [cytosol]. Guanosine transport in via proton symport (periplasm), encoded by k141_58_14.
- Guanine [periplasm] + H+ [periplasm] => Guanine [cytosol] + H+ [cytosol]. Guanine transport in via proton symport (periplasm), encoded by k141_12_5.
- Guanine [periplasm] <=> Guanine [cytosol]. Guanine transport via diffusion (periplasm), encoded by k141_12_5.
- H2O [periplasm] <=> H2O [cytosol]. H2O transport via diffusion (periplasm), encoded by k141_89_166 (can also be spontaneous).
- Hydrogen [periplasm] <=> Hydrogen [cytosol]. Hydrogen transport diffusion (periplasm), encoded by (k141_89_140 and k141_89_142) (can also be spontaneous).
- Mercury charged 2 [periplasm] => Mercury charged 2 [cytosol]. Mercury  Hg2  transport via diffusion  periplasm to cytoplasm, no gene assigned.
- ATP [cytosol] + H2O [cytosol] + L-Histidine [periplasm] => ADP [cytosol] + H+ [cytosol] + L-Histidine [cytosol] + Phosphate [cytosol]. L-histidine transport via ABC system (periplasm) (EC 3.6.3.21), encoded by k141_29_9 or k141_75_6.
- ATP [cytosol] + H2O [cytosol] + L-Isoleucine [periplasm] => ADP [cytosol] + H+ [cytosol] + L-Isoleucine [cytosol] + Phosphate [cytosol]. L-isoleucine transport via ABC system (periplasm), encoded by k141_115_6 or k141_75_6 or (k141_115_6 and k141_135_26) or (k141_115_6 and k141_29_9).
- H+ [periplasm] + Indole [periplasm] => H+ [cytosol] + Indole [cytosol]. Indole transport via proton symport, irreversible (periplasm), encoded by k141_18_74 or (k141_107_43 and k141_18_74).
- H+ [periplasm] + Inosine [periplasm] => H+ [cytosol] + Inosine [cytosol]. Inosine transport in via proton symport (periplasm), encoded by k141_58_14.
- L-alanine-D-glutamate [periplasm] + H+ [periplasm] => L-alanine-D-glutamate [cytosol] + H+ [cytosol]. L-alanyl-D-glutamate transport in via proton symport (periplasm), encoded by k141_199_7.
- L-alanine-L-glutamate [periplasm] + H+ [periplasm] => L-alanine-L-glutamate [cytosol] + H+ [cytosol]. L-alanyl-L-glutamate transport in via proton symport (periplasm), encoded by k141_199_7.
- H+ [periplasm] + Lactose [cytosol] => H+ [cytosol] + Lactose [periplasm]. Lactose transport via proton aniport (periplasm), encoded by k141_183_28.
- ATP [cytosol] + H2O [cytosol] + L-Leucine [periplasm] => ADP [cytosol] + H+ [cytosol] + L-Leucine [cytosol] + Phosphate [cytosol]. L-leucine transport via ABC system (periplasm), encoded by k141_115_6 or k141_29_9 or k141_75_6 or (k141_115_6 and k141_135_26) or (k141_115_6 and k141_29_9).
- H+ [periplasm] + L-Lyxose [periplasm] => H+ [cytosol] + L-Lyxose [cytosol]. L-Lyxose transport via proton symport (periplasm), encoded by k141_12_66.
- H+ [periplasm] + L-Lactate [periplasm] => H+ [cytosol] + L-Lactate [cytosol]. L-lactate reversible transport via proton symport (periplasm), encoded by k141_152_98.
- ATP [cytosol] + H2O [cytosol] + Maltohexaose [periplasm] => ADP [cytosol] + H+ [cytosol] + Maltohexaose [cytosol] + Phosphate [cytosol]. Maltohexaose transport via ABC system (periplasm), encoded by k141_149_13 or k141_71_4.
- ATP [cytosol] + H2O [cytosol] + Maltose [periplasm] => ADP [cytosol] + H+ [cytosol] + Maltose [cytosol] + Phosphate [cytosol]. Maltose transport via ABC system (periplasm) (EC 3.6.3.19), encoded by k141_149_13 or k141_71_4.
- Maltose [periplasm] + Phosphoenolpyruvate [cytosol] => Maltose 6'-phosphate [cytosol] + Pyruvate [cytosol]. Maltose transport via PEP:Pyr PTS (periplasm), encoded by k141_114_42.
- 3 H+ [periplasm] + L-Malate [periplasm] => 3 H+ [cytosol] + L-Malate [cytosol]. Malate transport via proton symport (3 H) (periplasm), encoded by k141_102_13.
- D-Mannose [periplasm] + Phosphoenolpyruvate [cytosol] => D-Mannose 6-phosphate [cytosol] + Pyruvate [cytosol]. D-mannose transport via PEP:Pyr PTS (periplasm), encoded by k141_114_42.
- Methanol [periplasm] <=> Methanol [cytosol]. Methanol reversible transport via diffusion (periplasm), spontaneous (no gene).
- ATP [cytosol] + H2O [cytosol] + L-Methionine [periplasm] => ADP [cytosol] + H+ [cytosol] + L-Methionine [cytosol] + Phosphate [cytosol]. L-methionine transport via ABC system (periplasm), encoded by k141_60_11 or k141_75_6 or (k141_47_4 and k141_60_11) or (k141_47_5 and k141_60_11).
- H+ [periplasm] + Magnesium [periplasm] => H+ [cytosol] + Magnesium [cytosol]. Magnesium transport in via proton symport (periplasm), encoded by k141_131_19.
- M-Xylene [periplasm] <=> M-Xylene [cytosol]. Passive diffusion, no gene assigned.
- Nitrogen [periplasm] <=> Nitrogen [cytosol]. Nitrogen exchange, diffusion (periplasm), no gene assigned.
- H+ [periplasm] + Ammonium [cytosol] => H+ [cytosol] + Ammonium [periplasm]. Ammonia transport out via proton antiport, encoded by k141_60_20.
- ATP [cytosol] + H2O [cytosol] + Nitrate [periplasm] => ADP [cytosol] + H+ [cytosol] + Nitrate [cytosol] + Phosphate [cytosol]. Nitrate transport via ABC system (periplasm) (EC 3.6.3.26), encoded by k141_93_139.
- H+ [periplasm] + Nitrate [periplasm] => H+ [cytosol] + Nitrate [cytosol]. Nitrate transport in via proton symport (periplasm), encoded by k141_176_36.
- ATP [cytosol] + H2O [cytosol] + Ornithine [periplasm] => ADP [cytosol] + H+ [cytosol] + Ornithine [cytosol] + Phosphate [cytosol]. Ornithine transport via ABC system (periplasm) (EC 3.6.3.21), encoded by k141_18_5.
- ATP [cytosol] + H2O [cytosol] + 1,2-didodecanoyl-sn-glycerol 3-phosphate [cytosol] => ADP [cytosol] + H+ [cytosol] + 1,2-didodecanoyl-sn-glycerol 3-phosphate [periplasm] + Phosphate [cytosol]. Phosphatidate transport via ABC system (n-C12:0, periplasm), encoded by k141_18_26.